Pathway: Polyketide sugar unit biosynthesis - Brachyspira hyodysenteriae B204
KEGG pathway bhyb00523
Organism: Brachyspira hyodysenteriae B204 (Prokaryotes > Bacteria > Spirochaetota > Brachyspira)
Projected from a reference pathway through KEGG orthologs, so not all of it need apply to this organism.
Only part of this genome's gene assignments is listed here.
Class: Metabolism > Metabolism of terpenoids and polyketides

[dTDP-L-Rha biosynthesis, Glc-1P => dTDP-L-Rha (module M00793, complete in this genome)]
1) D-Glucose 1-phosphate => dTDP-glucose. dTTP + D-Glucose 1-phosphate <=> Diphosphate + dTDP-glucose (R02328, EC 2.7.7.24). Catalysed by glucose-1-phosphate thymidylyltransferase: rfbA (B204_002656).
2) dTDP-glucose => dTDP-4-oxo-6-deoxy-D-glucose. dTDP-glucose <=> dTDP-4-oxo-6-deoxy-D-glucose + H2O (R06513, EC 4.2.1.46). Catalysed by dTDP-glucose 4,6-dehydratase: rfbB (B204_002657).
3) dTDP-4-oxo-6-deoxy-D-glucose => dTDP-4-dehydro-beta-L-rhamnose. Reaction R06514.
4) dTDP-4-dehydro-beta-L-rhamnose => dTDP-L-rhamnose. dTDP-L-rhamnose + NADP+ <=> dTDP-4-dehydro-beta-L-rhamnose + NADPH + H+ (R02777, EC 1.1.1.133). Catalysed by dTDP-4-dehydrorhamnose reductase: rfbD (B204_002655).

[Modules complete in this genome]
  dTDP-L-Rha biosynthesis, Glc-1P => dTDP-L-Rha (M00793)
